Fatty acid metabolism - Culex quinquefasciatus (southern house mosquito) (part 2 of 2)
KEGG pathway cqu01212
Organism: Culex quinquefasciatus (southern house mosquito) (Eukaryotes > Animals > Insects > Diptera)
Derived from the reference map by orthology, which does not show that the pathway is active here.

## beta-Oxidation (module M00087, complete in this genome)
Step 22: trans-Hex-2-enoyl-CoA <=> (S)-Hydroxyhexanoyl-CoA. (S)-Hydroxyhexanoyl-CoA <=> trans-Hex-2-enoyl-CoA + H2O (R04749, EC 4.2.1.17). Catalysed by enoyl-CoA hydratase: CpipJ_CPIJ006455, CpipJ_CPIJ014621; enoyl-CoA hydratase / long-chain 3-hydroxyacyl-CoA dehydrogenase: CpipJ_CPIJ020263.
Step 23: (S)-Hydroxyhexanoyl-CoA <=> 3-Oxohexanoyl-CoA. (S)-Hydroxyhexanoyl-CoA + NAD+ <=> 3-Oxohexanoyl-CoA + NADH + H+ (R04748, EC 1.1.1.211, 1.1.1.35). Catalysed by 3-hydroxyacyl-CoA dehydrogenase: CpipJ_CPIJ006478, CpipJ_CPIJ006479, CpipJ_CPIJ016777, CpipJ_CPIJ016778; enoyl-CoA hydratase / long-chain 3-hydroxyacyl-CoA dehydrogenase: CpipJ_CPIJ020263.
Step 24: 3-Oxohexanoyl-CoA <=> Butanoyl-CoA + Acetyl-CoA. Acetyl-CoA + Butanoyl-CoA <=> CoA + 3-Oxohexanoyl-CoA (R01177, EC 2.3.1.16, 2.3.1.9). Catalysed by acetyl-CoA C-acetyltransferase: CpipJ_CPIJ015227, CpipJ_CPIJ015618, CpipJ_CPIJ019232; acetyl-CoA acyltransferase 2: CpipJ_CPIJ002342; acetyl-CoA acyltransferase: CpipJ_CPIJ018065.
Step 25: Butanoyl-CoA <=> Crotonoyl-CoA. Butanoyl-CoA + FAD <=> FADH2 + Crotonoyl-CoA (R01175, EC 1.3.3.6, 1.3.8.1, 1.3.8.7). Catalysed by acyl-CoA oxidase: CpipJ_CPIJ001556, CpipJ_CPIJ003059, CpipJ_CPIJ003061, CpipJ_CPIJ003870, CpipJ_CPIJ006187; butyryl-CoA dehydrogenase: CpipJ_CPIJ010487, CpipJ_CPIJ011631, CpipJ_CPIJ011633; acyl-CoA dehydrogenase: CpipJ_CPIJ008217; short-chain 2-methylacyl-CoA dehydrogenase: CpipJ_CPIJ009148.
Step 26: Crotonoyl-CoA <=> (S)-3-Hydroxybutanoyl-CoA. (S)-3-Hydroxybutanoyl-CoA <=> Crotonoyl-CoA + H2O (R03026, EC 4.2.1.17). Catalysed by enoyl-CoA hydratase: CpipJ_CPIJ006455, CpipJ_CPIJ014621; enoyl-CoA hydratase / long-chain 3-hydroxyacyl-CoA dehydrogenase: CpipJ_CPIJ020263.
Step 27: (S)-3-Hydroxybutanoyl-CoA <=> Acetoacetyl-CoA. (S)-3-Hydroxybutanoyl-CoA + NAD+ <=> Acetoacetyl-CoA + NADH + H+ (R01975, EC 1.1.1.35). Catalysed by 3-hydroxyacyl-CoA dehydrogenase: CpipJ_CPIJ006478, CpipJ_CPIJ006479, CpipJ_CPIJ016777, CpipJ_CPIJ016778.
Step 28: Acetoacetyl-CoA <=> Acetyl-CoA. 2 Acetyl-CoA <=> CoA + Acetoacetyl-CoA (R00238, EC 2.3.1.16, 2.3.1.9). Catalysed by acetyl-CoA C-acetyltransferase: CpipJ_CPIJ015227, CpipJ_CPIJ015618, CpipJ_CPIJ019232; acetyl-CoA acyltransferase 2: CpipJ_CPIJ002342; acetyl-CoA acyltransferase: CpipJ_CPIJ018065.

## Fatty acid elongation in mitochondria (module M00085, complete in this genome)
Step 1: Acyl-CoA + Acetyl-CoA => 3-Oxoacyl-CoA. Acyl-CoA + Acetyl-CoA <=> CoA + 3-Oxoacyl-CoA (R00391, EC 2.3.1.16). Catalysed by acetyl-CoA acyltransferase 2: CpipJ_CPIJ002342; acetyl-CoA acyltransferase: CpipJ_CPIJ018065.
Step 2: 3-Oxoacyl-CoA => (3S)-3-Hydroxyacyl-CoA. (3S)-3-Hydroxyacyl-CoA + NAD+ <=> 3-Oxoacyl-CoA + NADH + H+ (R01778, EC 1.1.1.211, 1.1.1.35). Catalysed by 3-hydroxyacyl-CoA dehydrogenase: CpipJ_CPIJ006478, CpipJ_CPIJ006479, CpipJ_CPIJ016777, CpipJ_CPIJ016778; enoyl-CoA hydratase / long-chain 3-hydroxyacyl-CoA dehydrogenase: CpipJ_CPIJ020263.
Step 3: (3S)-3-Hydroxyacyl-CoA => trans-2,3-Dehydroacyl-CoA. (3S)-3-Hydroxyacyl-CoA <=> trans-2,3-Dehydroacyl-CoA + H2O (R02685, EC 4.2.1.17). Catalysed by enoyl-CoA hydratase: CpipJ_CPIJ006455, CpipJ_CPIJ014621; enoyl-CoA hydratase / long-chain 3-hydroxyacyl-CoA dehydrogenase: CpipJ_CPIJ020263.
Step 4: trans-2,3-Dehydroacyl-CoA => Acyl-CoA. Acyl-CoA + NADP+ <=> trans-2,3-Dehydroacyl-CoA + NADPH + H+ (R07162, EC 1.3.1.38). Catalysed by mitochondrial enoyl-[acyl-carrier protein] reductase / trans-2-enoyl-CoA reductase: CpipJ_CPIJ006453, CpipJ_CPIJ014619.
Step 5: From the substrate of step 1: Butanoyl-CoA + Acetyl-CoA <=> 3-Oxohexanoyl-CoA. Reaction R01177 (CpipJ_CPIJ015227, CpipJ_CPIJ015618, CpipJ_CPIJ019232, CpipJ_CPIJ002342, CpipJ_CPIJ018065), as in step 24 of module M00087.
Step 6: 3-Oxohexanoyl-CoA <=> (S)-Hydroxyhexanoyl-CoA. Reaction R04748 (CpipJ_CPIJ006478, CpipJ_CPIJ006479, CpipJ_CPIJ016777, CpipJ_CPIJ016778, CpipJ_CPIJ020263), as in step 23 of module M00087.
Step 7: (S)-Hydroxyhexanoyl-CoA <=> trans-Hex-2-enoyl-CoA. Reaction R04749 (CpipJ_CPIJ006455, CpipJ_CPIJ014621, CpipJ_CPIJ020263), as in step 22 of module M00087.
Step 8: trans-Hex-2-enoyl-CoA => Hexanoyl-CoA. trans-Hex-2-enoyl-CoA + NADPH + H+ <=> Hexanoyl-CoA + NADP+ (R06985, EC 1.3.1.38). Catalysed by mitochondrial enoyl-[acyl-carrier protein] reductase / trans-2-enoyl-CoA reductase: CpipJ_CPIJ006453, CpipJ_CPIJ014619.
Step 9: Hexanoyl-CoA + Acetyl-CoA <=> 3-Oxooctanoyl-CoA. Reaction R04747 (CpipJ_CPIJ002342, CpipJ_CPIJ018065), as in step 20 of module M00087.
Step 10: 3-Oxooctanoyl-CoA <=> (S)-3-Hydroxyoctanoyl-CoA. Reaction R04745 (CpipJ_CPIJ006478, CpipJ_CPIJ006479, CpipJ_CPIJ016777, CpipJ_CPIJ016778, CpipJ_CPIJ020263), as in step 19 of module M00087.
Step 11: (S)-3-Hydroxyoctanoyl-CoA <=> trans-Oct-2-enoyl-CoA. Reaction R04746 (CpipJ_CPIJ006455, CpipJ_CPIJ014621, CpipJ_CPIJ020263), as in step 18 of module M00087.
Step 12: trans-Oct-2-enoyl-CoA => Octanoyl-CoA. Octanoyl-CoA + NADP+ <=> trans-Oct-2-enoyl-CoA + NADPH + H+ (R03776, EC 1.3.1.38). Catalysed by mitochondrial enoyl-[acyl-carrier protein] reductase / trans-2-enoyl-CoA reductase: CpipJ_CPIJ006453, CpipJ_CPIJ014619.
Step 13: Octanoyl-CoA + Acetyl-CoA <=> 3-Oxodecanoyl-CoA. Reaction R03778 (CpipJ_CPIJ002342, CpipJ_CPIJ018065), as in step 16 of module M00087.
Step 14: 3-Oxodecanoyl-CoA <=> (S)-Hydroxydecanoyl-CoA. Reaction R04743 (CpipJ_CPIJ006478, CpipJ_CPIJ006479, CpipJ_CPIJ016777, CpipJ_CPIJ016778, CpipJ_CPIJ020263), as in step 15 of module M00087.
Step 15: (S)-Hydroxydecanoyl-CoA <=> trans-Dec-2-enoyl-CoA. Reaction R04744 (CpipJ_CPIJ006455, CpipJ_CPIJ014621, CpipJ_CPIJ020263), as in step 14 of module M00087.
Step 16: trans-Dec-2-enoyl-CoA => Decanoyl-CoA. Decanoyl-CoA + NADP+ <=> trans-Dec-2-enoyl-CoA + NADPH + H+ (R04753, EC 1.3.1.38). Catalysed by mitochondrial enoyl-[acyl-carrier protein] reductase / trans-2-enoyl-CoA reductase: CpipJ_CPIJ006453, CpipJ_CPIJ014619.
Step 17: Decanoyl-CoA + Acetyl-CoA <=> 3-Oxododecanoyl-CoA. Reaction R04742 (CpipJ_CPIJ002342, CpipJ_CPIJ018065), as in step 12 of module M00087.
Step 18: 3-Oxododecanoyl-CoA <=> (S)-3-Hydroxydodecanoyl-CoA. Reaction R04741 (CpipJ_CPIJ006478, CpipJ_CPIJ006479, CpipJ_CPIJ016777, CpipJ_CPIJ016778, CpipJ_CPIJ020263), as in step 11 of module M00087.
Step 19: (S)-3-Hydroxydodecanoyl-CoA <=> 2-trans-Dodecenoyl-CoA. Reaction R04170 (CpipJ_CPIJ006455, CpipJ_CPIJ014621, CpipJ_CPIJ020263), as in step 10 of module M00087.
Step 20: 2-trans-Dodecenoyl-CoA => Lauroyl-CoA. Lauroyl-CoA + NADP+ <=> 2-trans-Dodecenoyl-CoA + NADPH + H+ (R03856, EC 1.3.1.38). Catalysed by mitochondrial enoyl-[acyl-carrier protein] reductase / trans-2-enoyl-CoA reductase: CpipJ_CPIJ006453, CpipJ_CPIJ014619.
Step 21: Lauroyl-CoA + Acetyl-CoA <=> 3-Oxotetradecanoyl-CoA. Reaction R03858 (CpipJ_CPIJ002342, CpipJ_CPIJ018065), as in step 8 of module M00087.
Step 22: 3-Oxotetradecanoyl-CoA <=> (S)-3-Hydroxytetradecanoyl-CoA. Reaction R04739 (CpipJ_CPIJ006478, CpipJ_CPIJ006479, CpipJ_CPIJ016777, CpipJ_CPIJ016778, CpipJ_CPIJ020263), as in step 7 of module M00087.
Step 23: (S)-3-Hydroxytetradecanoyl-CoA <=> trans-Tetradec-2-enoyl-CoA. Reaction R04740 (CpipJ_CPIJ006455, CpipJ_CPIJ014621, CpipJ_CPIJ020263), as in step 6 of module M00087.
Step 24: trans-Tetradec-2-enoyl-CoA => Tetradecanoyl-CoA. Tetradecanoyl-CoA + NADP+ <=> trans-Tetradec-2-enoyl-CoA + NADPH + H+ (R03989, EC 1.3.1.38). Catalysed by mitochondrial enoyl-[acyl-carrier protein] reductase / trans-2-enoyl-CoA reductase: CpipJ_CPIJ006453, CpipJ_CPIJ014619.
Step 25: Tetradecanoyl-CoA + Acetyl-CoA <=> 3-Oxopalmitoyl-CoA. Reaction R03991 (CpipJ_CPIJ002342, CpipJ_CPIJ018065), as in step 4 of module M00087.
Step 26: 3-Oxopalmitoyl-CoA <=> (S)-3-Hydroxyhexadecanoyl-CoA. Reaction R04737 (CpipJ_CPIJ006478, CpipJ_CPIJ006479, CpipJ_CPIJ016777, CpipJ_CPIJ016778, CpipJ_CPIJ020263), as in step 3 of module M00087.
Step 27: (S)-3-Hydroxyhexadecanoyl-CoA <=> trans-Hexadec-2-enoyl-CoA. Reaction R04738 (CpipJ_CPIJ006455, CpipJ_CPIJ014621, CpipJ_CPIJ020263), as in step 2 of module M00087.
Step 28: trans-Hexadec-2-enoyl-CoA => Palmitoyl-CoA. Palmitoyl-CoA + NADP+ <=> trans-Hexadec-2-enoyl-CoA + NADPH + H+ (R01278, EC 1.3.1.38). Catalysed by mitochondrial enoyl-[acyl-carrier protein] reductase / trans-2-enoyl-CoA reductase: CpipJ_CPIJ006453, CpipJ_CPIJ014619.

## beta-Oxidation, peroxisome, VLCFA (module M00861, complete in this genome)
Step 1: (6Z,9Z,12Z,15Z,18Z,21Z)-Tetracosahexaenoyl-CoA => (2E,6Z,9Z,12Z,15Z,18Z,21Z)-Tetracosaheptaenoyl-CoA. (6Z,9Z,12Z,15Z,18Z,21Z)-Tetracosahexaenoyl-CoA + Oxygen <=> (2E,6Z,9Z,12Z,15Z,18Z,21Z)-Tetracosaheptaenoyl-CoA + Hydrogen peroxide (R07934, EC 1.3.3.6). Catalysed by acyl-CoA oxidase: CpipJ_CPIJ001556, CpipJ_CPIJ003059, CpipJ_CPIJ003061, CpipJ_CPIJ003870, CpipJ_CPIJ006187.
Step 2: (2E,6Z,9Z,12Z,15Z,18Z,21Z)-Tetracosaheptaenoyl-CoA => (3R,6Z,9Z,12Z,15Z,18Z,21Z)-3-Hydroxytetracosahexaenoyl-CoA. (3R,6Z,9Z,12Z,15Z,18Z,21Z)-3-Hydroxytetracosahexaenoyl-CoA <=> (2E,6Z,9Z,12Z,15Z,18Z,21Z)-Tetracosaheptaenoyl-CoA + H2O (R07935, EC 4.2.1.119). Catalysed by (3R)-3-hydroxyacyl-CoA dehydrogenase / 3a,7a,12a-trihydroxy-5b-cholest-24-enoyl-CoA hydratase / enoyl-CoA hydratase 2: CpipJ_CPIJ001576.
Step 3: (3R,6Z,9Z,12Z,15Z,18Z,21Z)-3-Hydroxytetracosahexaenoyl-CoA => (6Z,9Z,12Z,15Z,18Z,21Z)-3-Oxotetracosahexaenoyl-CoA. (3R,6Z,9Z,12Z,15Z,18Z,21Z)-3-Hydroxytetracosahexaenoyl-CoA + NAD+ <=> (6Z,9Z,12Z,15Z,18Z,21Z)-3-Oxotetracosahexaenoyl-CoA + NADH + H+ (R07936, EC 1.1.1.-). Catalysed by (3R)-3-hydroxyacyl-CoA dehydrogenase / 3a,7a,12a-trihydroxy-5b-cholest-24-enoyl-CoA hydratase / enoyl-CoA hydratase 2: CpipJ_CPIJ001576.
Step 4: (6Z,9Z,12Z,15Z,18Z,21Z)-3-Oxotetracosahexaenoyl-CoA => (4Z,7Z,10Z,13Z,16Z,19Z)-Docosahexaenoyl-CoA. (4Z,7Z,10Z,13Z,16Z,19Z)-Docosahexaenoyl-CoA + Acetyl-CoA <=> CoA + (6Z,9Z,12Z,15Z,18Z,21Z)-3-Oxotetracosahexaenoyl-CoA (R07937, EC 2.3.1.176). Catalysed by sterol carrier protein 2: CpipJ_CPIJ004370.
Step 5: New starting compound: (6Z,9Z,12Z,15Z,18Z)-Tetracosapentaenoyl-CoA => (2E,6Z,9Z,12Z,15Z,18Z)-Tetracosahexaenoyl-CoA. (6Z,9Z,12Z,15Z,18Z)-Tetracosapentaenoyl-CoA + Oxygen <=> (2E,6Z,9Z,12Z,15Z,18Z)-Tetracosahexaenoyl-CoA + Hydrogen peroxide (R07950, EC 1.3.3.6). Catalysed by acyl-CoA oxidase: CpipJ_CPIJ001556, CpipJ_CPIJ003059, CpipJ_CPIJ003061, CpipJ_CPIJ003870, CpipJ_CPIJ006187.
Step 6: (2E,6Z,9Z,12Z,15Z,18Z)-Tetracosahexaenoyl-CoA => (3R,6Z,9Z,12Z,15Z,18Z)-3-Hydroxytetracosapentaenoyl-CoA. (3R,6Z,9Z,12Z,15Z,18Z)-3-Hydroxytetracosapentaenoyl-CoA <=> (2E,6Z,9Z,12Z,15Z,18Z)-Tetracosahexaenoyl-CoA + H2O (R07951, EC 4.2.1.119). Catalysed by (3R)-3-hydroxyacyl-CoA dehydrogenase / 3a,7a,12a-trihydroxy-5b-cholest-24-enoyl-CoA hydratase / enoyl-CoA hydratase 2: CpipJ_CPIJ001576.
Step 7: (3R,6Z,9Z,12Z,15Z,18Z)-3-Hydroxytetracosapentaenoyl-CoA => (6Z,9Z,12Z,15Z,18Z)-3-Oxotetracosapentaenoyl-CoA. (3R,6Z,9Z,12Z,15Z,18Z)-3-Hydroxytetracosapentaenoyl-CoA + NAD+ <=> (6Z,9Z,12Z,15Z,18Z)-3-Oxotetracosapentaenoyl-CoA + NADH + H+ (R07952, EC 1.1.1.-). Catalysed by (3R)-3-hydroxyacyl-CoA dehydrogenase / 3a,7a,12a-trihydroxy-5b-cholest-24-enoyl-CoA hydratase / enoyl-CoA hydratase 2: CpipJ_CPIJ001576.
Step 8: (6Z,9Z,12Z,15Z,18Z)-3-Oxotetracosapentaenoyl-CoA => (4Z,7Z,10Z,13Z,16Z)-Docosapentaenoyl-CoA. (4Z,7Z,10Z,13Z,16Z)-Docosapentaenoyl-CoA + Acetyl-CoA <=> CoA + (6Z,9Z,12Z,15Z,18Z)-3-Oxotetracosapentaenoyl-CoA (R07953, EC 2.3.1.176). Catalysed by sterol carrier protein 2: CpipJ_CPIJ004370.

## Fatty acid biosynthesis, initiation (module M00082, complete in this genome)
Step 1: Acetyl-CoA => Malonyl-CoA. ATP + Acetyl-CoA + HCO3- <=> ADP + Orthophosphate + Malonyl-CoA (R00742, EC 6.4.1.2). Catalysed by acetyl-CoA carboxylase / biotin carboxylase 1: CpipJ_CPIJ005524.
Step 2: Malonyl-CoA => Malonyl-[acyl-carrier protein]. Malonyl-CoA + Acyl-carrier protein <=> CoA + Malonyl-[acyl-carrier protein] (R01626, EC 2.3.1.39, 2.3.1.85). Catalysed by [acyl-carrier-protein] S-malonyltransferase: CpipJ_CPIJ014934, CpipJ_CPIJ019349; fatty acid synthase, animal type: CpipJ_CPIJ003494, CpipJ_CPIJ003495, CpipJ_CPIJ005595, CpipJ_CPIJ008367.
Step 3: From the substrate of step 1: Acetyl-CoA => Acetyl-[acyl-carrier protein]. Acetyl-CoA + Acyl-carrier protein <=> CoA + Acetyl-[acyl-carrier protein] (R01624, EC 2.3.1.85). Catalysed by fatty acid synthase, animal type: CpipJ_CPIJ003494, CpipJ_CPIJ003495, CpipJ_CPIJ005595, CpipJ_CPIJ008367.
Step 4: Acetyl-[acyl-carrier protein] + Malonyl-[acyl-carrier protein] => Acetoacetyl-[acp]. Reaction R04355 (CpipJ_CPIJ003494, CpipJ_CPIJ003495, CpipJ_CPIJ005595, CpipJ_CPIJ008367, CpipJ_CPIJ004308), as in step 1 of module M00083.

## Further reactions
- Hexadecanoic acid => Palmitoyl-CoA. ATP + Hexadecanoic acid + CoA <=> AMP + Palmitoyl-CoA + Diphosphate (R01280, EC 6.2.1.3). Catalysed by long-chain-fatty-acid---CoA ligase: CpipJ_CPIJ011600, CpipJ_CPIJ015739, CpipJ_CPIJ019378; long-chain-fatty-acid---CoA ligase: CpipJ_CPIJ010493.
- Hexadecanoyl-[acp] => Hexadecanoic acid. Hexadecanoyl-[acp] + H2O <=> Acyl-carrier protein + Hexadecanoic acid (R01706, EC 2.3.1.85). Catalysed by fatty acid synthase, animal type: CpipJ_CPIJ003494, CpipJ_CPIJ003495, CpipJ_CPIJ005595, CpipJ_CPIJ008367.
- Hexadecanoyl-[acp] => 3-Oxostearoyl-[acp]. Hexadecanoyl-[acp] + Malonyl-[acyl-carrier protein] <=> 3-Oxostearoyl-[acp] + Acyl-carrier protein + CO2 (R07762, EC 2.3.1.179, 2.3.1.199). Catalysed by 3-oxoacyl-[acyl-carrier-protein] synthase II: CpipJ_CPIJ004308; elongation of very long chain fatty acids protein 6: CpipJ_CPIJ003007.
- Palmitoyl-CoA => Hexadecanoic acid. Palmitoyl-CoA + H2O <=> CoA + Hexadecanoic acid (R01274, EC 3.1.2.22). Catalysed by palmitoyl-protein thioesterase: CpipJ_CPIJ001043, CpipJ_CPIJ002498.
- Palmitoyl-CoA => 3-Oxostearoyl-CoA. Malonyl-CoA + Palmitoyl-CoA <=> 3-Oxostearoyl-CoA + CoA + CO2 (R07758, EC 2.3.1.199). Catalysed by elongation of very long chain fatty acids protein 6: CpipJ_CPIJ003007.
- 3-Oxostearoyl-CoA => 3-Hydroxyoctadecanoyl-CoA. 3-Oxostearoyl-CoA + NADPH + H+ <=> 3-Hydroxyoctadecanoyl-CoA + NADP+ (R07759, EC 1.1.1.330). Catalysed by 17beta-estradiol 17-dehydrogenase / very-long-chain 3-oxoacyl-CoA reductase: CpipJ_CPIJ000572, CpipJ_CPIJ000573, CpipJ_CPIJ004378, CpipJ_CPIJ004379, CpipJ_CPIJ004380, CpipJ_CPIJ004381, CpipJ_CPIJ004382, CpipJ_CPIJ004383, CpipJ_CPIJ007736, CpipJ_CPIJ012646, CpipJ_CPIJ012647, CpipJ_CPIJ018602.
- 3-Hydroxyoctadecanoyl-CoA => (2E)-Octadecenoyl-CoA. 3-Hydroxyoctadecanoyl-CoA <=> (2E)-Octadecenoyl-CoA + H2O (R07760, EC 4.2.1.134). Catalysed by very-long-chain (3R)-3-hydroxyacyl-CoA dehydratase: CpipJ_CPIJ011113, CpipJ_CPIJ011114.
- (2E)-Octadecenoyl-CoA => Stearoyl-CoA. (2E)-Octadecenoyl-CoA + NADPH + H+ <=> Stearoyl-CoA + NADP+ (R07761, EC 1.3.1.93). Catalysed by very-long-chain enoyl-CoA reductase: CpipJ_CPIJ005584.
- Links Stearoyl-CoA and Oleoyl-CoA. Stearoyl-CoA + 2 Ferrocytochrome b5 + Oxygen + 2 H+ <=> Oleoyl-CoA + 2 Ferricytochrome b5 + 2 H2O (R02222, EC 1.14.19.1). Catalysed by stearoyl-CoA desaturase (Delta-9 desaturase): CpipJ_CPIJ004096, CpipJ_CPIJ004097, CpipJ_CPIJ011097, CpipJ_CPIJ013748, CpipJ_CPIJ013749, CpipJ_CPIJ013750, CpipJ_CPIJ013752, CpipJ_CPIJ020119.
- L-Palmitoylcarnitine => Palmitoyl-CoA. Palmitoyl-CoA + L-Carnitine <=> CoA + L-Palmitoylcarnitine (R01923, EC 2.3.1.21). Catalysed by carnitine O-palmitoyltransferase 1, liver isoform: CpipJ_CPIJ005612; carnitine O-palmitoyltransferase 2: CpipJ_CPIJ010031.
- Malonate => Malonyl-CoA. ATP + Malonate + CoA <=> AMP + Diphosphate + Malonyl-CoA (R12300, EC 6.2.1.76, 6.2.1.-). Catalysed by malonyl-CoA/methylmalonyl-CoA synthetase: CpipJ_CPIJ000791, CpipJ_CPIJ006459.

## Other genes on the map
- CpipJ_CPIJ000105: elongase [K10247; EC 2.3.1.199]
- CpipJ_CPIJ000106: elongase, puatative [K10249; EC 2.3.1.199]
- CpipJ_CPIJ002114: elongation of very long chain fatty acids protein 4 [K10249; EC 2.3.1.199]
- CpipJ_CPIJ011025: elongation of very long chain fatty acids protein 4 [K10249; EC 2.3.1.199]
- CpipJ_CPIJ013819: elongation of very long chain fatty acids protein 4 [K10249; EC 2.3.1.199]
- CpipJ_CPIJ013820: elongase [K10249; EC 2.3.1.199]
- CpipJ_CPIJ015711: elongase [K10249; EC 2.3.1.199]
- CpipJ_CPIJ015712: elongase [K10249; EC 2.3.1.199]
- CpipJ_CPIJ016352: elongase [K10249; EC 2.3.1.199]
- CpipJ_CPIJ016353: elongase [K10249; EC 2.3.1.199]
- CpipJ_CPIJ000109: elongation of very long chain fatty acids protein 2 [K10250; EC 2.3.1.199]
- CpipJ_CPIJ001449: elongation of very long chain fatty acids protein 2 [K10250; EC 2.3.1.199]
- CpipJ_CPIJ003687: elongation of very long chain fatty acids protein 4 [K10250; EC 2.3.1.199]
- CpipJ_CPIJ013663: elongase [K10250; EC 2.3.1.199]
- CpipJ_CPIJ013818: elongase [K10250; EC 2.3.1.199]
- CpipJ_CPIJ014005: elongation of very long chain fatty acids protein 1 [K10250; EC 2.3.1.199]
- CpipJ_CPIJ015710: elongase [K10250; EC 2.3.1.199]
- CpipJ_CPIJ016815: elongase [K10250; EC 2.3.1.199]
- CpipJ_CPIJ019159: elongase [K10250; EC 2.3.1.199]
- CpipJ_CPIJ001771: 3-oxoacyl-[acyl-carrier-protein] reductase [K13370; EC 1.1.1.62, 1.1.1.239]

## Modules complete in this genome
- beta-Oxidation, acyl-CoA synthesis (M00086)
- Fatty acid elongation in endoplasmic reticulum (M00415)
- Fatty acid biosynthesis, initiation (M00082)
- Fatty acid biosynthesis, elongation (M00083)
- Fatty acid elongation in mitochondria (M00085)
- beta-Oxidation (M00087)
- beta-Oxidation, peroxisome, VLCFA (M00861)
